A KEGG organism pathway
Organism: Elizabethkingia sp. JS20170427COW (Prokaryotes > Bacteria > Bacteroidota > Elizabethkingia)
Projected from a reference pathway through KEGG orthologs, so not all of it need apply to this organism.

Reaction sequence 1:
1. Dimethylallyl diphosphate + Isopentenyl diphosphate => Geranyl diphosphate. Dimethylallyl diphosphate + Isopentenyl diphosphate <=> Diphosphate + Geranyl diphosphate (R01658, EC 2.5.1.1). Catalysed by geranylgeranyl diphosphate synthase, type II: FGE20_10090.
2. Geranyl diphosphate + Isopentenyl diphosphate => trans,trans-Farnesyl diphosphate. Geranyl diphosphate + Isopentenyl diphosphate <=> Diphosphate + trans,trans-Farnesyl diphosphate (R02003, EC 2.5.1.10). Catalysed by geranylgeranyl diphosphate synthase, type II: FGE20_10090.
3. trans,trans-Farnesyl diphosphate + Isopentenyl diphosphate => Geranylgeranyl diphosphate. trans,trans-Farnesyl diphosphate + Isopentenyl diphosphate <=> Diphosphate + Geranylgeranyl diphosphate (R02061, EC 2.5.1.29). Catalysed by geranylgeranyl diphosphate synthase, type II: FGE20_10090.

Reaction sequence 2 (genes listed for only part of it):
1. Acetyl-CoA <=> Acetoacetyl-CoA. 2 Acetyl-CoA <=> CoA + Acetoacetyl-CoA (R00238, EC 2.3.1.9). Catalysed by acetyl-CoA C-acetyltransferase: FGE20_00580.
2. Acetoacetyl-CoA + Acetyl-CoA => (S)-3-Hydroxy-3-methylglutaryl-CoA. (S)-3-Hydroxy-3-methylglutaryl-CoA + CoA <=> Acetyl-CoA + H2O + Acetoacetyl-CoA (R01978, EC 2.3.3.10). Catalysed by hydroxymethylglutaryl-CoA synthase: FGE20_09150.
3. (S)-3-Hydroxy-3-methylglutaryl-CoA => (R)-Mevalonate. Reaction R02082. No gene is listed for this step.
4. (R)-Mevalonate => (R)-5-Phosphomevalonate. ATP + (R)-Mevalonate <=> ADP + (R)-5-Phosphomevalonate (R02245, EC 2.7.1.36). Catalysed by mevalonate kinase: FGE20_11295.
5. (R)-5-Phosphomevalonate => (R)-5-Diphosphomevalonate. Reaction R03245. No gene is listed for this step.
6. (R)-5-Diphosphomevalonate => Isopentenyl diphosphate. ATP + (R)-5-Diphosphomevalonate <=> ADP + Orthophosphate + Isopentenyl diphosphate + CO2 (R01121, EC 4.1.1.33). Catalysed by diphosphomevalonate decarboxylase: FGE20_10000.
7. Isopentenyl diphosphate <=> Dimethylallyl diphosphate (R01123, EC 5.3.3.2). Catalysed by isopentenyl-diphosphate Delta-isomerase: FGE20_09930.

Further reactions:
(S)-3-Hydroxy-3-methylglutaryl-CoA <=> (R)-Mevalonate. (R)-Mevalonate + CoA + 2 NAD+ <=> (S)-3-Hydroxy-3-methylglutaryl-CoA + 2 NADH + 2 H+ (R02081, EC 1.1.1.88). Catalysed by hydroxymethylglutaryl-CoA reductase: FGE20_11415.
trans,trans-Farnesyl diphosphate => di-trans,poly-cis-Undecaprenyl diphosphate. trans,trans-Farnesyl diphosphate + 8 Isopentenyl diphosphate <=> di-trans,poly-cis-Undecaprenyl diphosphate + 8 Diphosphate (R06447, EC 2.5.1.31). Catalysed by undecaprenyl diphosphate synthase: FGE20_05940.
trans,trans-Farnesyl diphosphate => all-trans-Octaprenyl diphosphate. trans,trans-Farnesyl diphosphate + 5 Isopentenyl diphosphate <=> all-trans-Octaprenyl diphosphate + 5 Diphosphate (R09248, EC 2.5.1.90). Catalysed by octaprenyl-diphosphate synthase: FGE20_00110.

This pathway is Terpenoid backbone biosynthesis - Elizabethkingia sp. JS20170427COW.
KEGG pathway elt00900
Class: Metabolism > Metabolism of terpenoids and polyketides

Terpenoids, also known as isoprenoids, are a large class of natural products consisting of isoprene (C5) units. There are two biosynthetic pathways, the mevalonate pathway and the non-mevalonate pathway or the MEP/DOXP pathway, for the terpenoid building blocks: isopentenyl diphosphate (IPP) and dimethylallyl diphosphate (DMAPP). The action of prenyltransferases then generates higher-order building blocks: geranyl diphosphate (GPP), farsenyl diphosphate (FPP), and geranylgeranyl diphosphate (GGPP), which are the precursors of monoterpenoids (C10), sesquiterpenoids (C15), and diterpenoids (C20), respectively. Condensation of these building blocks gives rise to the precursors of sterols (C30) and carotenoids (C40). The MEP/DOXP pathway is absent in higher animals and fungi, but in green plants the MEP/DOXP and mevalonate pathways co-exist in separate cellular compartments. The MEP/DOXP pathway, operating in the plastids, is responsible for the formation of essential oil monoterpenes and linalyl acetate, some sesquiterpenes, diterpenes, and carotenoids and phytol. The mevalonate pathway, operating in the cytosol, gives rise to triterpenes, sterols, and most sesquiterpenes.

Modules complete in this genome:
C10-C20 isoprenoid biosynthesis, bacteria (M00364)
